Glycerophospholipid metabolism in Arabidopsis thaliana
Subsystem of AraRoot (ssbio/AraRoot), a genome-scale metabolic model of Arabidopsis thaliana. It holds 41 reactions and 41 genes.
The model file names no subsystems; reactions are grouped by the subsystem or pathway that their identifiers have in BiGG, VMH, KEGG or MetaCyc, so a group may be only a fragment of its pathway.

1. sn-Glycero-3-phosphocholine glycerophosphohydrolase (R01030[R,c,GS1])
   H2O + Glycerophosphocholine <=> Glycerol-3-phosphate + Choline  (cytosol)
   Genes: GDPD5 or SRG3 or GDPD6 or GDPD2 or GDPD3

2. sn-Glycerol-3-phosphate:oxygen 2-oxidoreductase (R00846[R,c,GS1])
   O2 + Glycerol-3-phosphate => H2O2 + Glycerone-phosphate  (cytosol)

3. Acyl-CoA:sn-glycerol-3-phosphate 2-O-acyltransferase (R06872[R,c,GS1])
   Acyl-CoA + Glycerol-3-phosphate => 2-Acyl-sn-glycerol 3-phosphate + CoA  (cytosol)
   Genes: CTF7

4. ATP:choline phosphotransferase (R01021[R,c,GS1])
   Choline + ATP => Phosphocholine + ADP  (cytosol)
   Genes: CK1 or AT1G74320 or AT4G09760

5. Phosphatidylcholine cholinephosphohydrolase (R01312_mod[R,c,GS1])
   H2O + Lecithin <=> Phosphocholine + 1,2-Diacyl-sn-glycerol  (cytosol)

6. CDPethanolamine:1,2-diacylglycerol ethanolaminephosphotransferase (R02057_mod[R,c,GS1])
   1,2-Diacyl-sn-glycerol + CDPethanolamine => Phosphatidylethanolamine + CMP  (cytosol)

7. Phosphatidylethanolamine phosphatidohydrolase (R02051[R,c,GS1])
   H2O + Phosphatidylethanolamine => 1,2-diacyl-sn-glycerol 3-phosphate + Aminoethanol  (cytosol)
   Genes: PLDALPHA2 or PLDEPSILON or PLDBETA1 or PLDP2 or PLDALPHA1 or PLDP1 or PLDBETA2 or PLDGAMMA2 or PLDGAMMA3 or PLDGAMMA1 or PLDDELTA or PLDALPHA3

8. ATP:ethanolamine O-phosphotransferase (R01468[R,c,GS1])
   Aminoethanol + ATP => Phosphoethanolamine + ADP  (cytosol)
   Genes: CK1 or AT1G74320 or emb1187 or AT4G09760

9. CTP:ethanolamine-phosphate cytidylyltransferase (R02038[R,c,GS1])
   Phosphoethanolamine + CTP => CDPethanolamine + PPi  (cytosol)
   Genes: PECT1

10. Phosphoethanolamine phosphohydrolase (R06870[R,c,GS1])
   H2O + Phosphoethanolamine <=> Phosphate + Aminoethanol  (cytosol)

11. CTP:choline-phosphate cytidylyltransferase (R01890[R,c,GS1])
   Phosphocholine + CTP => CDPcholine + PPi  (cytosol)
   Genes: CCT1 or CCT2

12. Phosphocholine phosphohydrolase (R06871[R,c,GS1])
   H2O + Phosphocholine => Phosphate + Choline  (cytosol)

13. sn-Glycero-3-phosphocholine glycerophosphohydrolase (R01030[R,p,GS1])
   H2O + Glycerophosphocholine <=> Glycerol-3-phosphate + Choline  (compartment p)
   Genes: GDPD5 or SRG3 or GDPD6 or GDPD2 or GDPD3

14. sn-Glycerol-3-phosphate:NADP+ 2-oxidoreductase (R00844[R,p,GS1])
   NADP + Glycerol-3-phosphate <=> H+ + NADPH + Glycerone-phosphate  (compartment p)

15. sn-Glycerol-3-phosphate:oxygen 2-oxidoreductase (R00846[R,p,GS1])
   O2 + Glycerol-3-phosphate => H2O2 + Glycerone-phosphate  (compartment p)

16. CDPdiacylglycerol:sn-glycerol-3-phosphate 3-phosphatidyltransferase (R01801[R,p,GS1])
   Glycerol-3-phosphate + CDP-diacylglycerol => Phosphatidylglycerophosphate + CMP  (compartment p)
   Genes: PGP1 or PGPS2

17. Phosphatidylglycerophosphate phosphohydrolase (R02029[R,p,GS1])
   Phosphate + Phosphatidylglycerol <=> H2O + Phosphatidylglycerophosphate  (compartment p)
   Genes: AT3G58830

18. Phosphatidylglycerol cholinephosphohydrolase (R02027_mod[R,p,GS1])
   Glycerol-3-phosphate + 1,2-Diacyl-sn-glycerol <=> H2O + Phosphatidylglycerol  (compartment p)

19. ATP:choline phosphotransferase (R01021[R,p,GS1])
   Choline + ATP => Phosphocholine + ADP  (compartment p)
   Genes: CK1 or AT1G74320 or AT4G09760

20. Phosphatidylcholine cholinephosphohydrolase (R01312_mod[R,p,GS1])
   Phosphocholine + 1,2-Diacyl-sn-glycerol <=> H2O + Lecithin  (compartment p)

21. Phosphatidylcholine phosphatidohydrolase (R01310[R,p,GS1])
   H2O + Lecithin => Choline + 1,2-diacyl-sn-glycerol 3-phosphate  (compartment p)
   Genes: PLDALPHA2 or PLDEPSILON or PLDBETA1 or PLDP2 or PLDALPHA1 or PLDP1 or PLDBETA2 or PLDGAMMA2 or PLDGAMMA3 or PLDGAMMA1 or PLDDELTA or PLDALPHA3

22. CTP:phosphatidate cytidyltransferase (R01799[R,p,GS1])
   1,2-diacyl-sn-glycerol 3-phosphate + CTP => CDP-diacylglycerol + PPi  (compartment p)
   Genes: CDS1 or CDS4 or CDS5 or CDS2 or AT4G26770

23. CDPcholine:1,2-diacylglycerol cholinephosphotransferase (R01321_mod[R,p,GS1])
   1,2-Diacyl-sn-glycerol + CDPcholine <=> Lecithin + CMP  (compartment p)

24. CTP:choline-phosphate cytidylyltransferase (R01890[R,p,GS1])
   Phosphocholine + CTP => CDPcholine + PPi  (compartment p)
   Genes: CCT1 or CCT2

25. sn-Glycero-3-phosphocholine glycerophosphohydrolase (R01030[R,pm,GS1])
   H2O + Glycerophosphocholine <=> Glycerol-3-phosphate + Choline  (pm)
   Genes: GDPD5 or SRG3 or GDPD6 or GDPD2 or GDPD3

26. sn-Glycero-3-phosphocholine glycerophosphohydrolase (R01030[R,x,GS1])
   H2O + Glycerophosphocholine <=> Glycerol-3-phosphate + Choline  (compartment x)
   Genes: GDPD5 or SRG3 or GDPD6 or GDPD2 or GDPD3

27. Phosphatidylcholine phosphatidohydrolase (R01310[R,pm,GS1])
   H2O + Lecithin => Choline + 1,2-diacyl-sn-glycerol 3-phosphate  (pm)
   Genes: PLDALPHA2 or PLDEPSILON or PLDBETA1 or PLDP2 or PLDALPHA1 or PLDP1 or PLDBETA2 or PLDGAMMA2 or PLDGAMMA3 or PLDGAMMA1 or PLDDELTA or PLDALPHA3

28. Acyl-CoA:1-acyl-sn-glycero-3-phosphocholine O-acyltransferase (R01318[R,m,GS1])
   2-Lysolecithin + Acyl-CoA => Lecithin + CoA  (mitochondrion)
   Genes: LPLAT1 or LPLAT2 or AT1G80950 or AT2G45670

29. Phosphatidylcholine phosphatidohydrolase (R01310[R,m,GS1])
   H2O + Lecithin => Choline + 1,2-diacyl-sn-glycerol 3-phosphate  (mitochondrion)
   Genes: PLDALPHA2 or PLDEPSILON or PLDBETA1 or PLDP2 or PLDALPHA1 or PLDP1 or PLDBETA2 or PLDGAMMA2 or PLDGAMMA3 or PLDGAMMA1 or PLDDELTA or PLDALPHA3

30. Acyl-CoA:1-acyl-sn-glycero-3-phosphocholine O-acyltransferase (R01318[R,x,GS1])
   2-Lysolecithin + Acyl-CoA => Lecithin + CoA  (compartment x)
   Genes: LPLAT1 or LPLAT2 or AT1G80950 or AT2G45670

31. Phosphatidylcholine phosphatidohydrolase (R01310[R,x,GS1])
   H2O + Lecithin => Choline + 1,2-diacyl-sn-glycerol 3-phosphate  (compartment x)
   Genes: PLDALPHA2 or PLDEPSILON or PLDBETA1 or PLDP2 or PLDALPHA1 or PLDP1 or PLDBETA2 or PLDGAMMA2 or PLDGAMMA3 or PLDGAMMA1 or PLDDELTA or PLDALPHA3

32. CDPcholine:1,2-diacylglycerol cholinephosphotransferase (R01321_mod[R,pm,GS1])
   Lecithin + CMP => 1,2-Diacyl-sn-glycerol + CDPcholine  (pm)

33. CDPethanolamine:1,2-diacylglycerol ethanolaminephosphotransferase (R02057_mod[R,pm,GS1])
   1,2-Diacyl-sn-glycerol + CDPethanolamine => Phosphatidylethanolamine + CMP  (pm)

34. Phosphatidylethanolamine phosphatidohydrolase (R02051[R,m,GS1])
   H2O + Phosphatidylethanolamine => 1,2-diacyl-sn-glycerol 3-phosphate + Aminoethanol  (mitochondrion)
   Genes: PLDALPHA2 or PLDEPSILON or PLDBETA1 or PLDP2 or PLDALPHA1 or PLDP1 or PLDBETA2 or PLDGAMMA2 or PLDGAMMA3 or PLDGAMMA1 or PLDDELTA or PLDALPHA3

35. Phosphatidylethanolamine phosphatidohydrolase (R02051[R,p,GS1])
   H2O + Phosphatidylethanolamine => 1,2-diacyl-sn-glycerol 3-phosphate + Aminoethanol  (compartment p)
   Genes: PLDALPHA2 or PLDEPSILON or PLDBETA1 or PLDP2 or PLDALPHA1 or PLDP1 or PLDBETA2 or PLDGAMMA2 or PLDGAMMA3 or PLDGAMMA1 or PLDDELTA or PLDALPHA3

36. rxn07254 (R07376[R,p,GS1])
   L-Serine + Phosphatidylethanolamine <=> Aminoethanol + ps_BS  (compartment p)
   Genes: PSS1

37. S-Adenosyl-L-methionine:methylethanolamine phosphate (R06868[R,c,GS1])
   N-Methylethanolamine phosphate + S-Adenosyl-L-methionine => Phosphodimethylethanolamine + S-Adenosyl-homocysteine  (cytosol)
   Genes: PMEAMT or AT1G73600 or XPL1

38. S-Adenosyl-L-methionine:phosphodimethylethanolamine (R06869[R,c,GS1])
   Phosphodimethylethanolamine + S-Adenosyl-L-methionine => Phosphocholine + S-Adenosyl-homocysteine  (cytosol)
   Genes: PMEAMT or AT1G73600 or XPL1

39. Phosphatidylcholine phosphatidohydrolase (R01310[R,c,GS1])
   H2O + Lecithin => Choline + 1,2-diacyl-sn-glycerol 3-phosphate  (cytosol)
   Genes: PLDALPHA2 or PLDEPSILON or PLDBETA1 or PLDP2 or PLDALPHA1 or PLDP1 or PLDBETA2 or PLDGAMMA2 or PLDGAMMA3 or PLDGAMMA1 or PLDDELTA or PLDALPHA3

40. Acyl-CoA:1-acyl-sn-glycero-3-phosphocholine O-acyltransferase (R01318[R,c,GS1])
   2-Lysolecithin + Acyl-CoA <=> Lecithin + CoA  (cytosol)
   Genes: LPLAT1 or LPLAT2 or AT1G80950 or AT2G45670

41. Phosphatidylcholine:sterol O-acyltransferase (R02114[R,c,GS1])
   Lecithin + Sterol <=> Steryl ester + 2-Lysolecithin  (cytosol)